Pathway: Metabolic pathways - Enterobacter sp. T2 (part 4 of 9)
KEGG pathway enz01100
Organism: Enterobacter sp. T2 (Prokaryotes > Bacteria > Enterobacteria > Enterobacter)
The steps and any description are KEGG's general ones. This genome's genes are matched to them by orthology.
Only part of this genome's gene assignments is listed here.

[Pantothenate biosynthesis, valine/L-aspartate => pantothenate (module M00119, complete in this genome)]
2) 3-Methyl-2-oxobutanoic acid <=> 2-Dehydropantoate. 5,10-Methylenetetrahydrofolate + 3-Methyl-2-oxobutanoic acid + H2O <=> Tetrahydrofolate + 2-Dehydropantoate (R01226, EC 2.1.2.11). Catalysed by 3-methyl-2-oxobutanoate hydroxymethyltransferase: panB (G0034_03945).
3) 2-Dehydropantoate <=> (R)-Pantoate. (R)-Pantoate + NADP+ <=> 2-Dehydropantoate + NADPH + H+ (R02472, EC 1.1.1.169). Catalysed by 2-dehydropantoate 2-reductase: panE (G0034_04870), G0034_05545.
4) New starting compound: L-Aspartate <=> beta-Alanine. L-Aspartate <=> beta-Alanine + CO2 (R00489, EC 4.1.1.11). Catalysed by aspartate 1-decarboxylase: panD (G0034_03935).
5) (R)-Pantoate + beta-Alanine <=> Pantothenate. ATP + (R)-Pantoate + beta-Alanine <=> AMP + Diphosphate + Pantothenate (R02473, EC 6.3.2.1). Catalysed by pantoate--beta-alanine ligase: panC (G0034_03940).

[Coenzyme A biosynthesis, pantothenate => CoA (module M00120, complete in this genome)]
1) Pantothenate <=> D-4'-Phosphopantothenate. ATP + Pantothenate <=> ADP + D-4'-Phosphopantothenate (R03018, EC 2.7.1.33). Catalysed by type I pantothenate kinase: coaA (G0034_00910).
2) D-4'-Phosphopantothenate <=> (R)-4'-Phosphopantothenoyl-L-cysteine. CTP + D-4'-Phosphopantothenate + L-Cysteine <=> CMP + Diphosphate + (R)-4'-Phosphopantothenoyl-L-cysteine (R04231, EC 6.3.2.5). Catalysed by phosphopantothenoylcysteine decarboxylase / phosphopantothenate---cysteine ligase: coaBC (G0034_00470).
3) (R)-4'-Phosphopantothenoyl-L-cysteine <=> Pantetheine 4'-phosphate. (R)-4'-Phosphopantothenoyl-L-cysteine <=> Pantetheine 4'-phosphate + CO2 (R03269, EC 4.1.1.36). Catalysed by phosphopantothenoylcysteine decarboxylase / phosphopantothenate---cysteine ligase: coaBC.
4) Pantetheine 4'-phosphate <=> Dephospho-CoA. ATP + Pantetheine 4'-phosphate <=> Diphosphate + Dephospho-CoA (R03035, EC 2.7.7.3). Catalysed by pantetheine-phosphate adenylyltransferase: coaD (G0034_00495).
5) Dephospho-CoA <=> CoA. ATP + Dephospho-CoA <=> ADP + CoA (R00130, EC 2.7.1.24). Catalysed by dephospho-CoA kinase: coaE (G0034_03715).

[Biotin biosynthesis, pimeloyl-ACP/CoA => biotin (module M00123, complete in this genome)]
1) Pimeloyl-[acyl-carrier protein] <=> 8-Amino-7-oxononanoate. Pimeloyl-[acyl-carrier protein] + L-Alanine <=> 8-Amino-7-oxononanoate + Acyl-carrier protein + CO2 (R10124, EC 2.3.1.47). Catalysed by 8-amino-7-oxononanoate synthase: bioF (G0034_06650).
2) New starting compound: Pimeloyl-CoA <=> 8-Amino-7-oxononanoate. Pimeloyl-CoA + L-Alanine <=> 8-Amino-7-oxononanoate + CoA + CO2 (R03210, EC 2.3.1.47). Catalysed by 8-amino-7-oxononanoate synthase: bioF.
3) 8-Amino-7-oxononanoate <=> 7,8-Diaminononanoate. S-Adenosyl-L-methionine + 8-Amino-7-oxononanoate <=> S-Adenosyl-4-methylthio-2-oxobutanoate + 7,8-Diaminononanoate (R03231, EC 2.6.1.62). Catalysed by adenosylmethionine---8-amino-7-oxononanoate aminotransferase: bioA (G0034_06640).
4) 7,8-Diaminononanoate <=> Dethiobiotin. ATP + 7,8-Diaminononanoate + CO2 <=> ADP + Orthophosphate + Dethiobiotin (R03182, EC 6.3.3.3). Catalysed by dethiobiotin synthetase: bioD (G0034_06660), bioD (G0034_09810).
5) Dethiobiotin <=> Biotin. Dethiobiotin + Sulfur donor + 2 S-Adenosyl-L-methionine + 2 e- + 2 H+ <=> Biotin + 2 L-Methionine + 2 5'-Deoxyadenosine (R01078, EC 2.8.1.6). Catalysed by biotin synthase: bioB (G0034_06645).

[Homoprotocatechuate degradation, homoprotocatechuate => 2-oxohept-3-enedioate (module M00533, complete in this genome)]
1) 3,4-Dihydroxyphenylacetate <=> 2-Hydroxy-5-carboxymethylmuconate semialdehyde. 3,4-Dihydroxyphenylacetate + Oxygen <=> 2-Hydroxy-5-carboxymethylmuconate semialdehyde (R03303, EC 1.13.11.15). Catalysed by 3,4-dihydroxyphenylacetate 2,3-dioxygenase: hpaD (G0034_02920).
2) 2-Hydroxy-5-carboxymethylmuconate semialdehyde <=> 5-Carboxymethyl-2-hydroxymuconate. 2-Hydroxy-5-carboxymethylmuconate semialdehyde + NAD+ + H2O <=> 5-Carboxymethyl-2-hydroxymuconate + NADH + H+ (R04418, EC 1.2.1.60). Catalysed by 5-carboxymethyl-2-hydroxymuconic-semialdehyde dehydrogenase: hpaE (G0034_02925).
3) 5-Carboxymethyl-2-hydroxymuconate <=> 5-Carboxy-2-oxohept-3-enedioate (R04379, EC 5.3.3.10). Catalysed by 5-carboxymethyl-2-hydroxymuconate isomerase: G0034_02915.
4) 5-Carboxy-2-oxohept-3-enedioate <=> 2-Hydroxyhepta-2,4-dienedioate. 5-Carboxy-2-oxohept-3-enedioate <=> 2-Hydroxyhepta-2,4-dienedioate + CO2 (R04380, EC 4.1.1.68). Catalysed by 5-oxopent-3-ene-1,2,5-tricarboxylate decarboxylase / 2-hydroxyhepta-2,4-diene-1,7-dioate isomerase: G0034_02930.
5) 2-Hydroxyhepta-2,4-dienedioate <=> 2-Oxohept-3-enedioate. 2-Oxohept-3-enedioate <=> 2-Hydroxyhepta-2,4-dienedioate (R04134, EC 5.3.3.-). Catalysed by 5-oxopent-3-ene-1,2,5-tricarboxylate decarboxylase / 2-hydroxyhepta-2,4-diene-1,7-dioate isomerase: G0034_02930.

[Ascorbate degradation, ascorbate => D-xylulose-5P (module M00550, complete in this genome)]
1) Ascorbate <=> L-Ascorbate 6-phosphate. Protein N(pi)-phospho-L-histidine + Ascorbate <=> Protein histidine + L-Ascorbate 6-phosphate (R07671, EC 2.7.1.194). Catalysed by ascorbate PTS system EIIA or EIIAB component: ulaC (G0034_02010), G0034_16165; ascorbate PTS system EIIB component: ulaB (G0034_02005), G0034_16160.
2) L-Ascorbate 6-phosphate <=> 3-Dehydro-L-gulonate 6-phosphate. L-Ascorbate 6-phosphate + H2O <=> 3-Dehydro-L-gulonate 6-phosphate (R07677, EC 3.1.1.-). Catalysed by L-ascorbate 6-phosphate lactonase: ulaG (G0034_01995).
3) 3-Dehydro-L-gulonate 6-phosphate <=> L-Xylulose 5-phosphate. 3-Dehydro-L-gulonate 6-phosphate + H+ <=> L-Xylulose 5-phosphate + CO2 (R07125, EC 4.1.1.85). Catalysed by 3-dehydro-L-gulonate-6-phosphate decarboxylase: ulaD (G0034_02015).
4) L-Xylulose 5-phosphate <=> L-Ribulose 5-phosphate. L-Ribulose 5-phosphate <=> L-Xylulose 5-phosphate (R03244, EC 5.1.3.22). Catalysed by L-ribulose-5-phosphate 3-epimerase: G0034_02020.
5) L-Ribulose 5-phosphate <=> D-Xylulose 5-phosphate (R05850, EC 5.1.3.4). Catalysed by L-ribulose-5-phosphate 4-epimerase: G0034_02025, araD (G0034_03505).

[Galactonate degradation, De Ley-Doudoroff pathway, galactonate => glycerate-3P (module M00552, complete in this genome)]
1) D-Galactonate <=> 2-Dehydro-3-deoxy-D-galactonate. D-Galactonate <=> 2-Dehydro-3-deoxy-D-galactonate + H2O (R03033, EC 4.2.1.6). Catalysed by galactonate dehydratase: dgoD (G0034_00055).
2) 2-Dehydro-3-deoxy-D-galactonate <=> 2-Dehydro-3-deoxy-6-phospho-D-galactonate. ATP + 2-Dehydro-3-deoxy-D-galactonate <=> ADP + 2-Dehydro-3-deoxy-6-phospho-D-galactonate (R03387, EC 2.7.1.58). Catalysed by 2-dehydro-3-deoxygalactonokinase: G0034_00045.
3) 2-Dehydro-3-deoxy-6-phospho-D-galactonate <=> D-Glyceraldehyde 3-phosphate. 2-Dehydro-3-deoxy-6-phospho-D-galactonate <=> Pyruvate + D-Glyceraldehyde 3-phosphate (R01064, EC 4.1.2.21). Catalysed by 2-dehydro-3-deoxyphosphogalactonate aldolase: G0034_00050.
4) D-Glyceraldehyde 3-phosphate <=> 3-Phospho-D-glyceroyl phosphate. Reaction R01061 (gapA, gap), as in step 6 of module M00001.
5) 3-Phospho-D-glyceroyl phosphate <=> 3-Phospho-D-glycerate. Reaction R01512 (pgk), as in step 7 of module M00001.

[Und-P-alpha-L-Ara4N biosynthesis, UDP-Glc => UDP-L-Ara4FN => Und-P-alpha-L-Ara4N (module M00761, complete in this genome)]
1) UDP-glucose <=> UDP-glucuronate. UDP-glucose + H2O + 2 NAD+ <=> UDP-glucuronate + 2 NADH + 2 H+ (R00286, EC 1.1.1.22). Catalysed by UDPglucose 6-dehydrogenase: ugd (G0034_15165).
2) UDP-glucuronate <=> UDP-L-Ara4O. UDP-glucuronate + NAD+ <=> UDP-L-Ara4O + CO2 + NADH + H+ (R07658, EC 1.1.1.305). Catalysed by UDP-4-amino-4-deoxy-L-arabinose formyltransferase / UDP-glucuronic acid dehydrogenase (UDP-4-keto-hexauronic acid decarboxylating): arnA (G0034_21540).
3) UDP-L-Ara4O <=> UDP-L-Ara4N. UDP-L-Ara4O + L-Glutamate <=> UDP-L-Ara4N + 2-Oxoglutarate (R07659, EC 2.6.1.87). Catalysed by UDP-4-amino-4-deoxy-L-arabinose-oxoglutarate aminotransferase: arnB (G0034_21550).
4) UDP-L-Ara4N <=> UDP-L-Ara4FN. 10-Formyltetrahydrofolate + UDP-L-Ara4N <=> Tetrahydrofolate + UDP-L-Ara4FN (R07660, EC 2.1.2.13). Catalysed by UDP-4-amino-4-deoxy-L-arabinose formyltransferase / UDP-glucuronic acid dehydrogenase (UDP-4-keto-hexauronic acid decarboxylating): arnA.
5) UDP-L-Ara4FN <=> Undecaprenyl phosphate alpha-L-Ara4FN. UDP-L-Ara4FN + di-trans,poly-cis-Undecaprenyl phosphate <=> Undecaprenyl phosphate alpha-L-Ara4FN + UDP (R07661, EC 2.4.2.53). Catalysed by undecaprenyl-phosphate 4-deoxy-4-formamido-L-arabinose transferase: arnC (G0034_21545).
6) Undecaprenyl phosphate alpha-L-Ara4FN <=> Undecaprenyl phosphate alpha-L-Ara4N. Reaction R07662.

[Galacturonate degradation, bacteria, galacturonate => pyruvate + glyceraldehyde-3P (module M00631, complete in this genome)]
1) D-Galacturonate <=> D-Tagaturonate (R01983, EC 5.3.1.12). Catalysed by glucuronate isomerase: uxaC.
2) D-Tagaturonate <=> D-Altronate. D-Altronate + NAD+ <=> D-Tagaturonate + NADH + H+ (R02555, EC 1.1.1.58). Catalysed by tagaturonate reductase: G0034_11225.
3) D-Altronate <=> 2-Dehydro-3-deoxy-D-gluconate. D-Altronate <=> 2-Dehydro-3-deoxy-D-gluconate + H2O (R01540, EC 4.2.1.7). Catalysed by altronate hydrolase: G0034_19865.
4) 2-Dehydro-3-deoxy-D-gluconate <=> 2-Dehydro-3-deoxy-6-phospho-D-gluconate. Reaction R01541 (G0034_00830, G0034_21905), as in step 4 of module M00061.
5) 2-Dehydro-3-deoxy-6-phospho-D-gluconate <=> Pyruvate + D-Glyceraldehyde 3-phosphate. Reaction R05605 (G0034_13550), as in step 5 of module M00061.

[Arginine succinyltransferase pathway, arginine => glutamate (module M00879, complete in this genome)]
1) L-Arginine <=> N2-Succinyl-L-arginine. Succinyl-CoA + L-Arginine <=> CoA + N2-Succinyl-L-arginine (R00832, EC 2.3.1.109). Catalysed by arginine N-succinyltransferase: astA (G0034_08830).
2) N2-Succinyl-L-arginine <=> N2-Succinyl-L-ornithine. N2-Succinyl-L-arginine + 2 H2O <=> N2-Succinyl-L-ornithine + CO2 + 2 Ammonia (R04189, EC 3.5.3.23). Catalysed by succinylarginine dihydrolase: astB (G0034_08840).
3) N2-Succinyl-L-ornithine <=> N-Succinyl-L-glutamate 5-semialdehyde. N2-Succinyl-L-ornithine + 2-Oxoglutarate <=> N-Succinyl-L-glutamate 5-semialdehyde + L-Glutamate (R04217, EC 2.6.1.81). Catalysed by succinylornithine aminotransferase: G0034_08825.
4) N-Succinyl-L-glutamate 5-semialdehyde <=> N-Succinyl-L-glutamate. N-Succinyl-L-glutamate 5-semialdehyde + NAD+ + H2O <=> N-Succinyl-L-glutamate + NADH + H+ (R05049, EC 1.2.1.71). Catalysed by succinylglutamic semialdehyde dehydrogenase: astD (G0034_08835).
5) N-Succinyl-L-glutamate <=> L-Glutamate. N-Succinyl-L-glutamate + H2O <=> L-Glutamate + Succinate (R00411, EC 3.5.1.96). Catalysed by succinylglutamate desuccinylase: astE (G0034_08845).

[Molybdenum cofactor biosynthesis, GTP => molybdenum cofactor (module M00880, complete in this genome)]
1) GTP <=> (8S)-3',8-Cyclo-7,8-dihydroguanosine 5'-triphosphate. GTP + S-Adenosyl-L-methionine + Reduced acceptor <=> (8S)-3',8-Cyclo-7,8-dihydroguanosine 5'-triphosphate + 5'-Deoxyadenosine + L-Methionine + Acceptor (R09394, EC 4.1.99.22). Catalysed by GTP 3',8-cyclase: moaA (G0034_06680).
2) (8S)-3',8-Cyclo-7,8-dihydroguanosine 5'-triphosphate <=> Precursor Z. (8S)-3',8-Cyclo-7,8-dihydroguanosine 5'-triphosphate + H2O <=> Precursor Z + Diphosphate (R11372, EC 4.6.1.17). Catalysed by cyclic pyranopterin monophosphate synthase: moaC (G0034_06690).
3) Precursor Z <=> Molybdopterin. Precursor Z + 2 Thiocarboxy-[sulfur-carrier protein] <=> Molybdopterin + 2 Sulfur-carrier protein (R09395, EC 2.8.1.12). Catalysed by molybdopterin synthase catalytic subunit: moaE (G0034_06700).
4) Molybdopterin <=> Adenylated molybdopterin. ATP + Molybdopterin <=> Diphosphate + Adenylated molybdopterin (R09726, EC 2.7.7.75). Catalysed by molybdopterin adenylyltransferase: moaB (G0034_06685); molybdopterin adenylyltransferase: mog (G0034_03330).
5) Adenylated molybdopterin <=> Molybdoenzyme molybdenum cofactor. Adenylated molybdopterin + Molybdate <=> Molybdoenzyme molybdenum cofactor + AMP + H2O (R09735, EC 2.10.1.1). Catalysed by molybdopterin molybdotransferase: moeA (G0034_06960).

[Pyrimidine degradation, uracil => 3-hydroxypropanoate (module M00939, complete in this genome)]
1) Uracil <=> (Z)-3-Ureidoacrylate peracid. Uracil + Reduced FMN + Oxygen <=> (Z)-3-Ureidoacrylate peracid + FMN (R09936, EC 1.14.99.46). Catalysed by pyrimidine oxygenase: rutA (G0034_07985); flavin reductase: rutF (G0034_07960).
2) (Z)-3-Ureidoacrylate peracid <=> (Z)-3-Peroxyaminoacrylate. (Z)-3-Ureidoacrylate peracid + H2O <=> (Z)-3-Peroxyaminoacrylate + Carbamate (R09947, EC 3.5.1.110). Catalysed by ureidoacrylate peracid hydrolase: rutB (G0034_07980).
3) (Z)-3-Peroxyaminoacrylate <=> Aminoacrylate (R09982). Catalysed by aminoacrylate peracid reductase: rutC (G0034_07975).
4) Aminoacrylate <=> 3-Oxopropanoate. Aminoacrylate + H2O <=> 3-Oxopropanoate + Ammonia (R09983, EC 3.5.1.-). Catalysed by aminoacrylate hydrolase: rutD (G0034_07970).
5) 3-Oxopropanoate <=> 3-Hydroxypropanoate. 3-Hydroxypropanoate + NADP+ <=> 3-Oxopropanoate + NADPH + H+ (R09289, EC 1.1.1.-). Catalysed by 3-hydroxy acid dehydrogenase / malonic semialdehyde reductase: ydfG (G0034_10350).

[Adenine ribonucleotide biosynthesis, IMP => ADP,ATP (module M00049, complete in this genome)]
1) IMP <=> N6-(1,2-Dicarboxyethyl)-AMP. GTP + IMP + L-Aspartate <=> GDP + Orthophosphate + N6-(1,2-Dicarboxyethyl)-AMP (R01135, EC 6.3.4.4). Catalysed by adenylosuccinate synthase: G0034_01940.
2) N6-(1,2-Dicarboxyethyl)-AMP <=> AMP. N6-(1,2-Dicarboxyethyl)-AMP <=> Fumarate + AMP (R01083, EC 4.3.2.2). Catalysed by adenylosuccinate lyase: purB.
3) AMP <=> ADP. ATP + AMP <=> 2 ADP (R00127, EC 2.7.4.3). Catalysed by adenylate kinase: adk (G0034_05175).
4) ADP <=> ATP. ATP + NDP <=> ADP + Nucleoside triphosphate (R00331, EC 2.7.4.6). Catalysed by nucleoside-diphosphate kinase: ndk.

[Polyamine biosynthesis, arginine => agmatine => putrescine => spermidine (module M00133, complete in this genome)]
1) L-Arginine <=> Agmatine. L-Arginine <=> Agmatine + CO2 (R00566, EC 4.1.1.19). Catalysed by arginine decarboxylase: speA (G0034_18930).
2) Agmatine <=> Putrescine. Agmatine + H2O <=> Putrescine + Urea (R01157, EC 3.5.3.11). Catalysed by agmatinase: speB (G0034_18895).
3) New starting compound: S-Adenosyl-L-methionine <=> S-Adenosylmethioninamine. Reaction R00178 (speD), as in step 2 of module M00034.
4) S-Adenosylmethioninamine + Putrescine <=> Spermidine. Reaction R01920 (speE), as in step 3 of module M00034.

[CMP-KDO biosynthesis, ribulose-5P => CMP-KDO (module M00063, complete in this genome)]
1) D-Ribulose 5-phosphate <=> D-Arabinose 5-phosphate. D-Arabinose 5-phosphate <=> D-Ribulose 5-phosphate (R01530, EC 5.3.1.13). Catalysed by arabinose-5-phosphate isomerase: kdsD (G0034_20325).
2) D-Arabinose 5-phosphate <=> 3-Deoxy-D-manno-octulosonate 8-phosphate. 3-Deoxy-D-manno-octulosonate 8-phosphate + Orthophosphate <=> Phosphoenolpyruvate + D-Arabinose 5-phosphate + H2O (R03254, EC 2.5.1.55). Catalysed by 2-dehydro-3-deoxyphosphooctonate aldolase (KDO 8-P synthase): kdsA (G0034_12915).
3) 3-Deoxy-D-manno-octulosonate 8-phosphate <=> 3-Deoxy-D-manno-octulosonate. 3-Deoxy-D-manno-octulosonate 8-phosphate + H2O <=> 3-Deoxy-D-manno-octulosonate + Orthophosphate (R03350, EC 3.1.3.45). Catalysed by 3-deoxy-D-manno-octulosonate 8-phosphate phosphatase (KDO 8-P phosphatase): kdsC (G0034_20330).
4) 3-Deoxy-D-manno-octulosonate <=> CMP-3-deoxy-D-manno-octulosonate. CTP + 3-Deoxy-D-manno-octulosonate <=> Diphosphate + CMP-3-deoxy-D-manno-octulosonate (R03351, EC 2.7.7.38). Catalysed by 3-deoxy-manno-octulosonate cytidylyltransferase (CMP-KDO synthetase): kdsB (G0034_07500).

[Histidine degradation, histidine => N-formiminoglutamate => glutamate (module M00045, complete in this genome)]
1) L-Histidine <=> Urocanate. L-Histidine <=> Urocanate + Ammonia (R01168, EC 4.3.1.3). Catalysed by histidine ammonia-lyase: hutH (G0034_06630).
2) Urocanate <=> 4-Imidazolone-5-propanoate. 4-Imidazolone-5-propanoate <=> Urocanate + H2O (R02914, EC 4.2.1.49). Catalysed by urocanate hydratase: hutU (G0034_06625).
3) 4-Imidazolone-5-propanoate <=> N-Formimino-L-glutamate. 4-Imidazolone-5-propanoate + H2O <=> N-Formimino-L-glutamate (R02288, EC 3.5.2.7). Catalysed by imidazolonepropionase: G0034_06610.
4) N-Formimino-L-glutamate <=> N-Formyl-L-glutamate. Reaction R02286.
5) N-Formyl-L-glutamate <=> L-Glutamate. Reaction R00525.
  Alternative to steps 4-5: N-Formimino-L-glutamate <=> L-Glutamate. N-Formimino-L-glutamate + H2O <=> L-Glutamate + Formamide (R02285, EC 3.5.3.8). Catalysed by formiminoglutamase: G0034_06615.

[Assimilatory sulfate reduction, sulfate => H2S (module M00176, complete in this genome)]
1) Sulfate <=> Adenylyl sulfate. ATP + Sulfate <=> Diphosphate + Adenylyl sulfate (R00529, EC 2.7.7.4). Catalysed by sulfate adenylyltransferase subunit 1: cysN (G0034_18185); sulfate adenylyltransferase subunit 2: cysD (G0034_18190).
2) Adenylyl sulfate <=> 3'-Phosphoadenylyl sulfate. ATP + Adenylyl sulfate <=> ADP + 3'-Phosphoadenylyl sulfate (R00509, EC 2.7.1.25). Catalysed by adenylylsulfate kinase: cysC (G0034_18180).
3) 3'-Phosphoadenylyl sulfate <=> Sulfite. Thioredoxin + 3'-Phosphoadenylyl sulfate <=> Thioredoxin disulfide + Sulfite + Adenosine 3',5'-bisphosphate (R02021, EC 1.8.4.8). Catalysed by phosphoadenosine phosphosulfate reductase: cysH (G0034_18205).
4) Sulfite <=> Hydrogen sulfide. Hydrogen sulfide + 3 NADP+ + 3 H2O <=> Sulfite + 3 NADPH + 3 H+ (R00858, EC 1.8.1.2). Catalysed by sulfite reductase (NADPH) flavoprotein alpha-component: cysJ (G0034_18215); sulfite reductase (NADPH) hemoprotein beta-component: cysI (G0034_18210).

[Glycine cleavage system (module M00621, complete in this genome)]
1) Glycine + Lipoylprotein <=> [Protein]-S8-aminomethyldihydrolipoyllysine + CO2 (R03425, EC 1.4.4.2). Catalysed by glycine cleavage system P protein (glycine dehydrogenase): gcvP (G0034_18710).
2) [Protein]-S8-aminomethyldihydrolipoyllysine + Tetrahydrofolate <=> Dihydrolipoylprotein + 5,10-Methylenetetrahydrofolate + Ammonia (R04125, EC 2.1.2.10). Catalysed by glycine cleavage system T protein (aminomethyltransferase): gcvT (G0034_18720).
3) Dihydrolipoylprotein <=> Lipoylprotein. Dihydrolipoylprotein + NAD+ <=> Lipoylprotein + NADH + H+ (R03815, EC 1.8.1.4). Catalysed by dihydrolipoyl dehydrogenase: lpdA.
4) From the substrate of step 2: Glycine + Tetrahydrofolate <=> Ammonia + 5,10-Methylenetetrahydrofolate. Glycine + Tetrahydrofolate + NAD+ <=> 5,10-Methylenetetrahydrofolate + Ammonia + CO2 + NADH + H+ (R01221, EC 1.4.1.27). Catalysed by glycine cleavage system P protein (glycine dehydrogenase): gcvP; dihydrolipoyl dehydrogenase: lpdA; glycine cleavage system T protein (aminomethyltransferase): gcvT; glycine cleavage system H protein: gcvH (G0034_18715).

[Galactose degradation, Leloir pathway, galactose => alpha-D-glucose-1P (module M00632, complete in this genome)]
1) D-Galactose <=> alpha-D-Galactose (R10619, EC 5.1.3.3). Catalysed by aldose 1-epimerase: galM (G0034_06540).
2) alpha-D-Galactose <=> alpha-D-Galactose 1-phosphate. ATP + alpha-D-Galactose <=> ADP + alpha-D-Galactose 1-phosphate (R01092, EC 2.7.1.6). Catalysed by galactokinase: galK (G0034_06545).
3) alpha-D-Galactose 1-phosphate + UDP-glucose <=> UDP-alpha-D-galactose + D-Glucose 1-phosphate. UDP-glucose + alpha-D-Galactose 1-phosphate <=> D-Glucose 1-phosphate + UDP-alpha-D-galactose (R00955, EC 2.7.7.12). Catalysed by UDPglucose--hexose-1-phosphate uridylyltransferase: galT (G0034_06550).
4) UDP-alpha-D-galactose <=> UDP-glucose. UDP-glucose <=> UDP-alpha-D-galactose (R00291, EC 5.1.3.2). Catalysed by UDP-glucose 4-epimerase: galE (G0034_06555).

[Leucine biosynthesis, 2-oxoisovalerate => 2-oxoisocaproate (module M00432, complete in this genome)]
1) 3-Methyl-2-oxobutanoic acid + Acetyl-CoA <=> alpha-Isopropylmalate. alpha-Isopropylmalate + CoA <=> Acetyl-CoA + 3-Methyl-2-oxobutanoic acid + H2O (R01213, EC 2.3.3.13). Catalysed by 2-isopropylmalate synthase: leuA (G0034_03580), leuA (G0034_17810).
2) alpha-Isopropylmalate => (2R,3S)-3-Isopropylmalate. alpha-Isopropylmalate <=> 2-Isopropylmaleate + H2O (R03968, EC 4.2.1.33). Catalysed by 3-isopropylmalate/(R)-2-methylmalate dehydratase large subunit: leuC (G0034_03570); 3-isopropylmalate/(R)-2-methylmalate dehydratase small subunit: leuD (G0034_03565). Then: (2R,3S)-3-Isopropylmalate <=> 2-Isopropylmaleate + H2O (R04001, EC 4.2.1.33). Catalysed by 3-isopropylmalate/(R)-2-methylmalate dehydratase large subunit: leuC; 3-isopropylmalate/(R)-2-methylmalate dehydratase small subunit: leuD.
3) (2R,3S)-3-Isopropylmalate <=> 4-Methyl-2-oxopentanoate. (2R,3S)-3-Isopropylmalate + NAD+ <=> (2S)-2-Isopropyl-3-oxosuccinate + NADH + H+ (R04426, EC 1.1.1.85). Catalysed by 3-isopropylmalate dehydrogenase: leuB (G0034_03575). Then: 4-Methyl-2-oxopentanoate + CO2 <=> (2S)-2-Isopropyl-3-oxosuccinate (R01652). Non-enzymatic.

[Fatty acid biosynthesis, initiation (module M00082, complete in this genome)]
1) Acetyl-CoA <=> Malonyl-CoA. ATP + Acetyl-CoA + HCO3- <=> ADP + Orthophosphate + Malonyl-CoA (R00742, EC 6.4.1.2). Catalysed by acetyl-CoA carboxylase, biotin carboxylase subunit: accC (G0034_20630); acetyl-CoA carboxylase carboxyl transferase subunit alpha: accA (G0034_04180); acetyl-CoA carboxylase carboxyl transferase subunit beta: accD (G0034_16260); acetyl-CoA carboxylase biotin carboxyl carrier protein: accB (G0034_20625).
2) Malonyl-CoA <=> Malonyl-[acyl-carrier protein]. Malonyl-CoA + Acyl-carrier protein <=> CoA + Malonyl-[acyl-carrier protein] (R01626, EC 2.3.1.39). Catalysed by [acyl-carrier-protein] S-malonyltransferase: fabD (G0034_08360).
3) From the substrate of step 1: Acetyl-CoA <=> Acetyl-[acyl-carrier protein]. Reaction R01624.
4) Acetyl-[acyl-carrier protein] + Malonyl-[acyl-carrier protein] <=> Acetoacetyl-[acp]. Reaction R04355 (fabB, fabF, G0034_14950), as in step 1 of module M00083.
  Alternative to steps 3-4: Acetyl-CoA + Malonyl-[acyl-carrier protein] <=> Acetoacetyl-[acp]. Acetyl-CoA + Malonyl-[acyl-carrier protein] <=> Acetoacetyl-[acp] + CoA + CO2 (R10707, EC 2.3.1.180). Catalysed by 3-oxoacyl-[acyl-carrier-protein] synthase III: G0034_08355.

[Pyruvate oxidation, pyruvate => acetyl-CoA (module M00307, complete in this genome)]
1) Pyruvate + Thiamin diphosphate => 2-(alpha-Hydroxyethyl)thiamine diphosphate. Pyruvate + Thiamin diphosphate <=> 2-(alpha-Hydroxyethyl)thiamine diphosphate + CO2 (R00014, EC 1.2.4.1, 2.2.1.6). Catalysed by pyruvate dehydrogenase E1 component: aceE (G0034_03780); acetolactate synthase I/II/III large subunit: ilvB, ilvI, alsS, G0034_18820, G0034_22400; acetolactate synthase I/III small subunit: ilvN; acetolactate synthase II small subunit: ilvM.
2) 2-(alpha-Hydroxyethyl)thiamine diphosphate + Enzyme N6-(lipoyl)lysine <=> [Dihydrolipoyllysine-residue acetyltransferase] S-acetyldihydrolipoyllysine + Thiamin diphosphate (R03270, EC 1.2.4.1). Catalysed by pyruvate dehydrogenase E1 component: aceE.
3) [Dihydrolipoyllysine-residue acetyltransferase] S-acetyldihydrolipoyllysine => Acetyl-CoA + Enzyme N6-(dihydrolipoyl)lysine. Acetyl-CoA + Enzyme N6-(dihydrolipoyl)lysine <=> CoA + [Dihydrolipoyllysine-residue acetyltransferase] S-acetyldihydrolipoyllysine (R02569, EC 2.3.1.12). Catalysed by pyruvate dehydrogenase E2 component (dihydrolipoyllysine-residue acetyltransferase): aceF (G0034_03785).
  Alternative to steps 1-3: Pyruvate <=> Acetyl-CoA. Pyruvate + CoA + NAD+ <=> Acetyl-CoA + CO2 + NADH + H+ (R00209, EC 1.2.1.104). Catalysed by pyruvate dehydrogenase E1 component: aceE; dihydrolipoyl dehydrogenase: lpdA; pyruvate dehydrogenase E2 component (dihydrolipoyllysine-residue acetyltransferase): aceF. Alternatively: 2 Reduced ferredoxin + Acetyl-CoA + CO2 + 2 H+ <=> 2 Oxidized ferredoxin + Pyruvate + CoA (R01196, EC 1.2.7.1). Catalysed by pyruvate-ferredoxin/flavodoxin oxidoreductase: nifJ (G0034_12140). Alternatively: Pyruvate + CoA + Oxidized flavodoxin <=> Acetyl-CoA + CO2 + Reduced flavodoxin (R10866, EC 1.2.8.1). Catalysed by pyruvate-ferredoxin/flavodoxin oxidoreductase: nifJ.
4) Enzyme N6-(dihydrolipoyl)lysine <=> Enzyme N6-(lipoyl)lysine. Reaction R07618 (lpdA), as in step 6 of module M00009.

[dTDP-L-Rha biosynthesis, Glc-1P => dTDP-L-Rha (module M00793, complete in this genome)]
1) D-Glucose 1-phosphate <=> dTDP-glucose. dTTP + D-Glucose 1-phosphate <=> Diphosphate + dTDP-glucose (R02328, EC 2.7.7.24). Catalysed by glucose-1-phosphate thymidylyltransferase: rfbA (G0034_15185).
2) dTDP-glucose <=> dTDP-4-oxo-6-deoxy-D-glucose. dTDP-glucose <=> dTDP-4-oxo-6-deoxy-D-glucose + H2O (R06513, EC 4.2.1.46). Catalysed by dTDP-glucose 4,6-dehydratase: rfbB (G0034_15190).
3) dTDP-4-oxo-6-deoxy-D-glucose <=> dTDP-4-dehydro-beta-L-rhamnose (R06514, EC 5.1.3.13). Catalysed by dTDP-4-dehydrorhamnose 3,5-epimerase: rfbC (G0034_15175).
4) dTDP-4-dehydro-beta-L-rhamnose <=> dTDP-L-rhamnose. dTDP-L-rhamnose + NADP+ <=> dTDP-4-dehydro-beta-L-rhamnose + NADPH + H+ (R02777, EC 1.1.1.133). Catalysed by dTDP-4-dehydrorhamnose reductase: rfbD (G0034_15180).

[Lipoic acid biosynthesis, plants and bacteria, octanoyl-ACP => dihydrolipoyl-E2/H (module M00881, complete in this genome)]
1) Octanoyl-[acp] <=> [Lipoyl-carrier protein E2]-N6-octanoyl-L-lysine. Octanoyl-[acp] + Lipoyl-carrier protein E2 <=> [Lipoyl-carrier protein E2]-N6-octanoyl-L-lysine + Acyl-carrier protein (R12427, EC 2.3.1.181). Catalysed by lipoyl(octanoyl) transferase: lipB (G0034_06060).
2) [Lipoyl-carrier protein E2]-N6-octanoyl-L-lysine <=> Enzyme N6-(dihydrolipoyl)lysine. [Lipoyl-carrier protein E2]-N6-octanoyl-L-lysine + [Fe-S] cluster scaffold protein carrying a [4Fe-4S]2+ cluster + 2 S-Adenosyl-L-methionine + 2 Reduced [2Fe-2S] ferredoxin + 8 H+ <=> Enzyme N6-(dihydrolipoyl)lysine + [Fe-S] cluster scaffold protein + 2 Hydrogen sulfide + 4 Fe2+ + 2 L-Methionine + 2 5'-Deoxyadenosine + 2 Oxidized [2Fe-2S] ferredoxin (R12423, EC 2.8.1.8). Catalysed by lipoyl synthase: lipA (G0034_06050).
3) From the substrate of step 1: Octanoyl-[acp] <=> [Glycine cleavage system H]-N6-octanoyl-L-lysine. Octanoyl-[acp] + Glycine cleavage system H <=> [Glycine cleavage system H]-N6-octanoyl-L-lysine + Acyl-carrier protein (R12428, EC 2.3.1.181). Catalysed by lipoyl(octanoyl) transferase: lipB.
4) [Glycine cleavage system H]-N6-octanoyl-L-lysine <=> Dihydrolipoylprotein. [Glycine cleavage system H]-N6-octanoyl-L-lysine + [Fe-S] cluster scaffold protein carrying a [4Fe-4S]2+ cluster + 2 S-Adenosyl-L-methionine + 2 Reduced [2Fe-2S] ferredoxin + 8 H+ <=> Dihydrolipoylprotein + [Fe-S] cluster scaffold protein + 2 Hydrogen sulfide + 4 Fe2+ + 2 L-Methionine + 2 5'-Deoxyadenosine + 2 Oxidized [2Fe-2S] ferredoxin (R12424, EC 2.8.1.8). Catalysed by lipoyl synthase: lipA.

[Aerobactin biosynthesis, lysine => aerobactin (module M00918, complete in this genome)]
1) L-Lysine <=> N6-Hydroxy-L-lysine. L-Lysine + Oxygen + NADPH + H+ <=> N6-Hydroxy-L-lysine + NADP+ + H2O (R00448, EC 1.14.13.59). Catalysed by lysine N6-hydroxylase: G0034_14905.
2) N6-Hydroxy-L-lysine <=> N6-Acetyl-N6-hydroxy-L-lysine. Acetyl-CoA + N6-Hydroxy-L-lysine <=> CoA + N6-Acetyl-N6-hydroxy-L-lysine (R03168, EC 2.3.1.102). Catalysed by acetyl CoA:N6-hydroxylysine acetyl transferase: G0034_14895.
3) N6-Acetyl-N6-hydroxy-L-lysine + Citrate <=> N2-Citryl-N6-acetyl-N6-hydroxy-L-lysine. Citrate + N6-Acetyl-N6-hydroxy-L-lysine + ATP <=> N2-Citryl-N6-acetyl-N6-hydroxy-L-lysine + AMP + Diphosphate (R10090, EC 6.3.2.38). Catalysed by N2-citryl-N6-acetyl-N6-hydroxylysine synthase: G0034_14890.
4) N2-Citryl-N6-acetyl-N6-hydroxy-L-lysine <=> Aerobactin. N2-Citryl-N6-acetyl-N6-hydroxy-L-lysine + N6-Acetyl-N6-hydroxy-L-lysine + ATP <=> Aerobactin + AMP + Diphosphate (R10091, EC 6.3.2.39). Catalysed by aerobactin synthase: iucC (G0034_14900).

[Thiamine salvage pathway, HMP/HET => TMP (module M00899, complete in this genome)]
1) 5-(2-Hydroxyethyl)-4-methylthiazole <=> 4-Methyl-5-(2-phosphooxyethyl)thiazole. ATP + 5-(2-Hydroxyethyl)-4-methylthiazole <=> ADP + 4-Methyl-5-(2-phosphooxyethyl)thiazole (R04448, EC 2.7.1.50). Catalysed by hydroxyethylthiazole kinase: thiM (G0034_15460).
2) New starting compound: 4-Amino-5-hydroxymethyl-2-methylpyrimidine <=> 4-Amino-2-methyl-5-(phosphooxymethyl)pyrimidine. ATP + 4-Amino-5-hydroxymethyl-2-methylpyrimidine <=> ADP + 4-Amino-2-methyl-5-(phosphooxymethyl)pyrimidine (R03471, EC 2.7.1.49). Catalysed by hydroxymethylpyrimidine/phosphomethylpyrimidine kinase: thiD.
3) 4-Amino-2-methyl-5-(phosphooxymethyl)pyrimidine <=> 4-Amino-5-hydroxymethyl-2-methylpyrimidine diphosphate. Reaction R04509 (thiD), as in step 7 of module M00127.
4) 4-Amino-5-hydroxymethyl-2-methylpyrimidine diphosphate + 4-Methyl-5-(2-phosphooxyethyl)thiazole <=> Thiamin monophosphate. 4-Amino-5-hydroxymethyl-2-methylpyrimidine diphosphate + 4-Methyl-5-(2-phosphooxyethyl)thiazole <=> Diphosphate + Thiamin monophosphate (R03223, EC 2.5.1.3). Catalysed by thiamine-phosphate pyrophosphorylase: thiE.

[dTDP-D-Fuc4NAc biosynthesis, Glc-1P => dTDP-D-Fuc4NAc (module M01025, complete in this genome)]
1) D-Glucose 1-phosphate <=> dTDP-glucose. Reaction R02328 (rfbA), as in step 1 of module M00793.
2) dTDP-glucose <=> dTDP-4-oxo-6-deoxy-D-glucose. Reaction R06513 (rfbB), as in step 2 of module M00793.
3) dTDP-4-oxo-6-deoxy-D-glucose <=> dTDP-4-amino-4,6-dideoxy-D-galactose. dTDP-4-amino-4,6-dideoxy-D-galactose + 2-Oxoglutarate <=> dTDP-4-oxo-6-deoxy-D-glucose + L-Glutamate (R04438, EC 2.6.1.59). Catalysed by dTDP-4-amino-4,6-dideoxygalactose transaminase: rffA (G0034_22310).
4) dTDP-4-amino-4,6-dideoxy-D-galactose <=> dTDP-4-acetamido-4,6-dideoxy-alpha-D-galactose. Acetyl-CoA + dTDP-4-amino-4,6-dideoxy-D-galactose <=> CoA + dTDP-4-acetamido-4,6-dideoxy-alpha-D-galactose (R10142, EC 2.3.1.210). Catalysed by dTDP-4-amino-4,6-dideoxy-D-galactose acyltransferase: rffC (G0034_22315).

[Serine biosynthesis, glycerate-3P => serine (module M00020, complete in this genome)]
1) 3-Phospho-D-glycerate <=> 3-Phosphonooxypyruvate. 3-Phospho-D-glycerate + NAD+ <=> 3-Phosphonooxypyruvate + NADH + H+ (R01513, EC 1.1.1.95). Catalysed by D-3-phosphoglycerate dehydrogenase / 2-oxoglutarate reductase: serA (G0034_18760).
2) 3-Phosphonooxypyruvate <=> O-Phospho-L-serine. O-Phospho-L-serine + 2-Oxoglutarate <=> 3-Phosphonooxypyruvate + L-Glutamate (R04173, EC 2.6.1.52). Catalysed by phosphoserine aminotransferase: serC.
3) O-Phospho-L-serine <=> L-Serine. O-Phospho-L-serine + H2O <=> L-Serine + Orthophosphate (R00582, EC 3.1.3.3). Catalysed by phosphoserine phosphatase: serB (G0034_03200).

[Phenylalanine biosynthesis, chorismate => phenylpyruvate => phenylalanine (module M00024, complete in this genome)]
1) Chorismate <=> Prephenate (R01715, EC 5.4.99.5). Catalysed by chorismate mutase / prephenate dehydratase: pheA (G0034_17475); chorismate mutase / prephenate dehydrogenase: tyrA (G0034_17485).
2) Prephenate <=> Phenylpyruvate. Prephenate <=> Phenylpyruvate + H2O + CO2 (R01373, EC 4.2.1.51). Catalysed by chorismate mutase / prephenate dehydratase: pheA.
3) Phenylpyruvate <=> L-Phenylalanine. L-Phenylalanine + 2-Oxoglutarate <=> Phenylpyruvate + L-Glutamate (R00694, EC 2.6.1.1, 2.6.1.57, 2.6.1.9). Catalysed by aspartate aminotransferase: G0034_07550; histidinol-phosphate aminotransferase: hisC; aromatic-amino-acid transaminase: tyrB.

[Tyrosine biosynthesis, chorismate => HPP => tyrosine (module M00025, complete in this genome)]
1) Chorismate <=> Prephenate. Reaction R01715 (pheA, tyrA), as in step 1 of module M00024.
2) Prephenate <=> 3-(4-Hydroxyphenyl)pyruvate. Prephenate + NAD+ <=> 3-(4-Hydroxyphenyl)pyruvate + CO2 + NADH + H+ (R01728, EC 1.3.1.12). Catalysed by chorismate mutase / prephenate dehydrogenase: tyrA.
3) 3-(4-Hydroxyphenyl)pyruvate <=> L-Tyrosine. L-Tyrosine + 2-Oxoglutarate <=> 3-(4-Hydroxyphenyl)pyruvate + L-Glutamate (R00734, EC 2.6.1.1, 2.6.1.57, 2.6.1.9). Catalysed by aspartate aminotransferase: G0034_07550; histidinol-phosphate aminotransferase: hisC; aromatic-amino-acid transaminase: tyrB.

[Proline biosynthesis, glutamate => proline (module M00015, complete in this genome)]
1) L-Glutamate <=> L-Glutamyl 5-phosphate. ATP + L-Glutamate <=> ADP + L-Glutamyl 5-phosphate (R00239, EC 2.7.2.11). Catalysed by glutamate 5-kinase: proB (G0034_04470).
2) L-Glutamyl 5-phosphate <=> L-Glutamate 5-semialdehyde. L-Glutamate 5-semialdehyde + Orthophosphate + NADP+ <=> L-Glutamyl 5-phosphate + NADPH + H+ (R03313, EC 1.2.1.41). Catalysed by glutamate-5-semialdehyde dehydrogenase: proA (G0034_04475).
3) L-Glutamate 5-semialdehyde <=> (S)-1-Pyrroline-5-carboxylate. L-Glutamate 5-semialdehyde <=> (S)-1-Pyrroline-5-carboxylate + H2O (R03314). Non-enzymatic.
4) (S)-1-Pyrroline-5-carboxylate <=> L-Proline. L-Proline + NADP+ <=> (S)-1-Pyrroline-5-carboxylate + NADPH + H+ (R01251, EC 1.5.1.2). Catalysed by pyrroline-5-carboxylate reductase: proC (G0034_04675).

[UDP-Glc biosynthesis, Glc => UDP-Glc (module M00549, complete in this genome)]
1) alpha-D-Glucose <=> alpha-D-Glucose 6-phosphate. Reaction R01786 (glk), as in step 1 of module M00001.
2) alpha-D-Glucose 6-phosphate <=> D-Glucose 1-phosphate. D-Glucose 1-phosphate <=> alpha-D-Glucose 6-phosphate (R00959, EC 5.4.2.2). Catalysed by phosphoglucomutase: pgm (G0034_06285).
3) D-Glucose 1-phosphate <=> UDP-glucose. UTP + D-Glucose 1-phosphate <=> Diphosphate + UDP-glucose (R00289, EC 2.7.7.9). Catalysed by UTP--glucose-1-phosphate uridylyltransferase: galU (G0034_12770), galF (G0034_15250).

[Betaine biosynthesis, choline => betaine (module M00555, complete in this genome)]
1) Choline <=> Betaine aldehyde. Choline + Acceptor <=> Betaine aldehyde + Reduced acceptor (R01025, EC 1.1.99.1). Catalysed by choline dehydrogenase: betA (G0034_05740).
